One subsystem of Eubacterium_ramulus_ATCC_29099_SEED_model (Waschina/gapseqEval), a genome-scale metabolic model of Eubacterium ramulus ATCC 29099: 4 reactions and 1 gene.
The model file names no subsystems; reactions are grouped by the subsystem or pathway that their identifiers have in BiGG, VMH, KEGG or MetaCyc, so a group may be only a fragment of its pathway.

1. sinapoyl aldehyde:NAD oxidoreductase, EC 1.2.1.68
   H2O + NAD + Sinapaldehyde <=> NADH + 2 H+ + Sinapate  (cytosol_0)
   Genes: fig|1256908.6.peg.792

2. sinapoyl aldehyde:NADP oxidoreductase, EC 1.2.1.68
   H2O + NADP + Sinapaldehyde <=> NADPH + 2 H+ + Sinapate  (cytosol_0)
   Genes: fig|1256908.6.peg.792

3. Coniferyl aldehyde:NAD oxidoreductase, EC 1.2.1.68
   H2O + NAD + Ferulaldehyde <=> NADH + 2 H+ + Ferulate  (cytosol_0)
   Genes: fig|1256908.6.peg.792

4. Coniferyl aldehyde:NADP oxidoreductase, EC 1.2.1.68
   H2O + NADP + Ferulaldehyde <=> NADPH + 2 H+ + Ferulate  (cytosol_0)
   Genes: fig|1256908.6.peg.792

Subsystem: Phenylpropanoid biosynthesis